AGORA2 Haemophilus influenzae R2846: Ubiquinone and other terpenoid-quinone biosynthesis
Organism: Haemophilus influenzae R2846
20 reactions and 12 genes.
Reactions are grouped by the subsystem they have in other AGORA2 strains.

1. Chorismate pyruvate lyase (CHRPL), EC 4.1.3.40
   chorismate → 4-hydroxybenzoate + Pyruvate  (cytoplasm)

2. Hydroxybenzoate octaprenyltransferase (HBZOPT), EC 2.5.1.39
   4-hydroxybenzoate + all-trans-Octaprenyl diphosphate → 3-Octaprenyl-4-hydroxybenzoate + Diphosphate  (cytoplasm)

3. Octaprenyl-hydroxybenzoate decarboxylase (OPHBDC), EC 4.1.1.-
   3-Octaprenyl-4-hydroxybenzoate + H+ → 2-Octaprenylphenol + CO2  (cytoplasm)

4. 2-Octaprenylphenol hydroxylase (anaerobic) (OPHHX3)
   2-Octaprenylphenol + 2 ATP + 3 H2O + NAD+ → 2-Octaprenyl-6-hydroxyphenol + 2 ADP + 3 H+ + NADH + 2 phosphate  (cytoplasm)

5. 2-octaprenyl-6-hydroxyphenol methylase (OHPHM), EC 2.1.1.222, 2.1.1.64
   2-Octaprenyl-6-hydroxyphenol + S-Adenosyl-L-methionine → 2-Octaprenyl-6-methoxyphenol + S-Adenosyl-L-homocysteine + H+  (cytoplasm)

6. 2-octaprenyl-6-methoxyphenol hydroxylase (anaerobic) (OMPHHX3), EC 1.14.13.-
   2-Octaprenyl-6-methoxyphenol + 2 ATP + 3 H2O + NAD+ → 2-Octaprenyl-6-methoxy-1,4-benzoquinol + 2 ADP + 3 H+ + NADH + 2 phosphate  (cytoplasm)

7. 2-Octaprenyl-6-methoxy-benzoquinol methylase (OMBZLM), EC 2.1.1.201
   2-Octaprenyl-6-methoxy-1,4-benzoquinol + S-Adenosyl-L-methionine → 2-Octaprenyl-3-methyl-6-methoxy- 1,4-benzoquinol + S-Adenosyl-L-homocysteine + H+  (cytoplasm)

8. 2-Octaprenyl-3-methyl-6-methoxy-1,4-benzoquinol hydroxylase (anaerobic) (OMMBLHX3), EC 1.14.13.-
   2-Octaprenyl-3-methyl-6-methoxy- 1,4-benzoquinol + 2 ATP + 3 H2O + NAD+ → 2-Octaprenyl-3-methyl-5-hydroxy-6-methoxy-1,4-benzoquinol + 2 ADP + 3 H+ + NADH + 2 phosphate  (cytoplasm)

9. 3-Dimethylubiquinonol 3-methyltransferase (DMQMT), EC 2.1.1.64
   2-Octaprenyl-3-methyl-5-hydroxy-6-methoxy-1,4-benzoquinol + S-Adenosyl-L-methionine → S-Adenosyl-L-homocysteine + H+ + Ubiquinol-8  (cytoplasm)

10. S-adenosylmethione:2-demthylmenaquinone methyltransferase (menaquinone 8) (AMMQT8r)
   2-Demethylmenaquinone 8 + S-Adenosyl-L-methionine ⇌ S-Adenosyl-L-homocysteine + H+ + Menaquinone 8  (cytoplasm)
   Genes: 262727.7.536_13.peg

11. 2-heptaprenyl-1,4-naphthoquinone methyltransferase (EC 2.1.1.163) (PHYQS), EC 2.1.1.-
   S-Adenosyl-L-methionine + Demethylphylloquinone ⇌ S-Adenosyl-L-homocysteine + H+ + phylloquinone  (cytoplasm)
   Genes: g.545.peg.453 or g.545.peg.1522

12. isochorismate synthase (ICHORS), EC 5.4.99.6
   chorismate ⇌ Isochorismate  (cytoplasm)
   Genes: 262727.7.303.peg

13. 2-succinyl-5-enolpyruvyl-6-hydroxy-3-cyclohexene-1-carboxylic-acid synthase (SEPHCHS), EC 2.2.1.9
   2-Oxoglutarate + H+ + Isochorismate → 2-Succinyl-5-enolpyruvyl-6-hydroxy-3-cyclohexene-1-carboxylate + CO2  (cytoplasm)
   Genes: 262727.7.304.peg

14. 2-succinyl-6-hydroxy-2,4-cyclohexadiene-1-carboxylate synthase (SHCHCS3), EC 4.2.99.20
   2-Succinyl-5-enolpyruvyl-6-hydroxy-3-cyclohexene-1-carboxylate → 2-Succinyl-6-hydroxy-2,4-cyclohexadiene-1-carboxylate + Pyruvate  (cytoplasm)
   Genes: 262727.7.305.peg

15. O-succinylbenzoate-CoA synthase (SUCBZS), EC 4.2.1.-
   2-Succinyl-6-hydroxy-2,4-cyclohexadiene-1-carboxylate → H2O + o-Succinylbenzoate  (cytoplasm)
   Genes: 262727.7.1367.peg

16. o-succinylbenzoate-CoA ligase (SUCBZL), EC 6.2.1.26
   ATP + CoA + o-Succinylbenzoate → AMP + Diphosphate + O-Succinylbenzoyl-CoA  (cytoplasm)
   Genes: 262727.7.438.peg

17. 1,4-dihydroxy-2-naphthoyl-CoA synthase (DHNAS)
   H+ + O-Succinylbenzoyl-CoA → 1,4-Dihydroxy-2-naphthoyl-CoA + H2O  (cytoplasm)
   Genes: 262727.1.peg.163

18. 1,4-dihydroxy-2-naphthoyl-CoA hydrolase (NCOAH)
   1,4-Dihydroxy-2-naphthoyl-CoA + H2O → CoA + 1,4-Dihydroxy-2-naphthoate + H+  (cytoplasm)
   Genes: 262727.7.1199.peg

19. 1,4-dihydroxy-2-naphthoate octaprenyltransferase (DHNAOT)
   1,4-Dihydroxy-2-naphthoate + all-trans-Octaprenyl diphosphate → 2-Demethylmenaquinone 8 + CO2 + H+ + Diphosphate  (cytoplasm)
   Genes: 262727.7.77.peg

20. naphthoate synthase (NPHS), EC 4.1.3.36
   O-Succinylbenzoyl-CoA → CoA + 1,4-Dihydroxy-2-naphthoate  (cytoplasm)
   Genes: 262727.7.1368.peg